Path2Models BMID000000141727: genome-scale metabolic model of Escherichia coli O6:H1 (strain CFT073 / ATCC 700928 / UPEC)
Generated automatically from KEGG and MetaCyc with the SuBliMinaL Toolbox for the Path2Models project (PMID 24180668). The file also holds 1687 placeholder transport steps without genes, one for each metabolite, which are not listed.

The model has 1922 reactions, 3315 metabolites and 1806 genes. Metabolites by compartment: intracellular 1641, extracellular 1641, biomass 33.
The model assigns no subsystems; reactions are grouped by the KEGG pathway of their KEGG reaction, so a group may be only a fragment of its pathway. Arrows are two-way because the pipeline did not curate directions.

Subsystems (reactions, genes):
- Reactions with no subsystem: 564, 521
- Purine metabolism: 116, 140
- Pyrimidine metabolism: 84, 88
- Arginine and proline metabolism: 60, 78
- Amino sugar and nucleotide sugar metabolism: 51, 73
- Glycolysis / Gluconeogenesis: 45, 90
- Pyruvate metabolism: 45, 90
- Fatty acid biosynthesis: 43, 16
- Cysteine and methionine metabolism: 43, 49
- Glycine, serine and threonine metabolism: 39, 70
- Pentose phosphate pathway: 38, 65
- Glyoxylate and dicarboxylate metabolism: 37, 67
- Starch and sucrose metabolism: 36, 46
- Galactose metabolism: 35, 53
- Phenylalanine, tyrosine and tryptophan biosynthesis: 35, 42
- Fructose and mannose metabolism: 34, 70
- Fatty acid degradation: 34, 18
- Methane metabolism: 33, 75
- Glycerophospholipid metabolism: 33, 48
- Alanine, aspartate and glutamate metabolism: 32, 64
- Carbon fixation pathways in prokaryotes: 30, 80
- Folate biosynthesis: 29, 27
- Porphyrin and chlorophyll metabolism: 29, 43
- Ubiquinone and other terpenoid-quinone biosynthesis: 28, 32
- Propanoate metabolism: 27, 40
- Pentose and glucuronate interconversions: 27, 38
- Citrate cycle (TCA cycle): 26, 51
- Glutathione metabolism: 26, 30
- One carbon pool by folate: 26, 22
- Fatty acid elongation: 25, 12
- Carbon fixation in photosynthetic organisms: 24, 49
- Nicotinate and nicotinamide metabolism: 24, 32
- Aminoacyl-tRNA biosynthesis: 23, 48
- Pantothenate and CoA biosynthesis: 21, 44
- Lipopolysaccharide biosynthesis: 21, 27
- Terpenoid backbone biosynthesis: 20, 22
- Valine, leucine and isoleucine biosynthesis: 20, 31
- Valine, leucine and isoleucine degradation: 19, 19
- Butanoate metabolism: 19, 50
- Nitrogen metabolism: 18, 43
- Vitamin B6 metabolism: 18, 18
- Biotin metabolism: 18, 21
- Ascorbate and aldarate metabolism: 17, 27
- Sulfur metabolism: 16, 26
- Glycerolipid metabolism: 16, 22
- Lysine biosynthesis: 15, 28
- Peptidoglycan biosynthesis: 15, 22
- Phenylalanine metabolism: 14, 17
- Selenocompound metabolism: 13, 22
- Thiamine metabolism: 13, 17
- Riboflavin metabolism: 13, 17
- Lysine degradation: 11, 18
- Aminobenzoate degradation: 11, 10
- beta-Alanine metabolism: 11, 17
- Cyanoamino acid metabolism: 11, 14
- Biosynthesis of unsaturated fatty acids: 10, 14
- Histidine metabolism: 10, 17
- Taurine and hypotaurine metabolism: 9, 15
- Inositol phosphate metabolism: 8, 5
- Tryptophan metabolism: 7, 12
- D-Glutamine and D-glutamate metabolism: 7, 16
- Tyrosine metabolism: 6, 10
- Chlorocyclohexane and chlorobenzene degradation: 6, 3
- Phosphonate and phosphinate metabolism: 6, 9
- Streptomycin biosynthesis: 6, 7
- Toluene degradation: 6, 3
- Lipoic acid metabolism: 6, 3
- Benzoate degradation: 5, 10
- Geraniol degradation: 5, 5
- C5-Branched dibasic acid metabolism: 5, 19
- Styrene degradation: 5, 3
- alpha-Linolenic acid metabolism: 5, 3
- Biosynthesis of siderophore group nonribosomal peptides: 4, 8
- Ether lipid metabolism: 4, 1
- Arachidonic acid metabolism: 4, 3
- Sphingolipid metabolism: 4, 3
- Nitrotoluene degradation: 4, 7
- Phenylpropanoid biosynthesis: 4, 2
- Glucosinolate biosynthesis: 3, 4
- Tropane, piperidine and pyridine alkaloid biosynthesis: 3, 8
- Xylene degradation: 3, 4
- Butirosin and neomycin biosynthesis: 3, 4
- Polyketide sugar unit biosynthesis: 3, 4
- Zeatin biosynthesis: 3, 1
- Novobiocin biosynthesis: 2, 6
- Isoquinoline alkaloid biosynthesis: 2, 4
- Caprolactam degradation: 2, 4
- Fluorobenzoate degradation: 2, 2
- D-Alanine metabolism: 2, 8
- Chloroalkane and chloroalkene degradation: 2, 4
- Naphthalene degradation: 2, 4
- Limonene and pinene degradation: 2, 2
- Retinol metabolism: 2, 2
- D-Arginine and D-ornithine metabolism: 2, 0
- Synthesis and degradation of ketone bodies: 1, 2
- Dioxin degradation: 1, 3
- Benzoxazinoid biosynthesis: 1, 1
- Biosynthesis of vancomycin group antibiotics: 1, 2
- Tetracycline biosynthesis: 1, 4
- Aflatoxin biosynthesis: 1, 4
- Biosynthesis of type II polyketide products: 1, 2
- Linoleic acid metabolism: 1, 1
- Glycosaminoglycan degradation: 1, 1
- Penicillin and cephalosporin biosynthesis: 1, 1
- Biosynthesis of ansamycins: 1, 3
- Bisphenol degradation: 1, 1
- Ethylbenzene degradation: 1, 2
- Atrazine degradation: 1, 0

Biomass reaction BIOMASS_REACTION: glycine + L-tyrosine zwitterion + L-aspartate(1-) + L-lysinium(1+) + L-threonine zwitterion + L-isoleucine zwitterion + L-leucine zwitterion + L-valine zwitterion + L-argininium(1+) + L-asparagine zwitterion + glutamate(1-) + L-glutamine zwitterion + L-proline + L-histidine zwitterion + L-alanine zwitterion + L-serine + L-cysteine zwitterion + L-methionine zwitterion + L-phenylalanine + L-tryptophan zwitterion + AMP + GMP(3-) + CMP + UMP(2-) + dAMP + dGMP(2-) + dCMP(2-) + dTMP + glycogen + ATP => ADP + phosphate + biomass